Ethylbenzene degradation in Streptococcus agalactiae serotype Ia (strain ATCC 27591 / A909 / CDC SS700)
Subsystem of Path2Models BMID000000140256, a genome-scale metabolic model of Streptococcus agalactiae serotype Ia (strain ATCC 27591 / A909 / CDC SS700). It holds 1 reaction and 1 gene.
The model assigns no subsystems; reactions are grouped by the KEGG pathway of their KEGG reaction, so a group may be only a fragment of its pathway. Arrows are two-way because the pipeline did not curate directions.

- CoA + 3-oxo-3-phenylpropionyl-CoA ⇌ acetyl-CoA(4-) + benzoyl-CoA in the intracellular. R05506 (EC 2.3.1.-, 2.3.1.16), encoded by SAK_2122.